L-homocysteine biosynthesis in an organism or community that the file does not name
Subsystem of GCA_000018045.1 (dienerlab/2026_strain_course), a genome-scale metabolic model of an organism or community that the file does not name. It holds 3 reactions and 5 genes.

reaction | equation | compartment | EC | gene rule | PMID
O-acetyl-L-homoserine:methanethiol 3-amino-3-carboxypropyltransferase | MTTL + O-Acetyl-L-homoserine => H+ + L-Methionine + Acetate | cytosol | 2.5.1.49 | CP000822_1_1418 or CP000822_1_4137 | -
O-acetyl-L-homoserine:hydrogen sulfide S-(3-amino-3-carboxypropyl)transferase | O-Acetyl-L-homoserine + H2S => Acetate + Homocysteine | cytosol | 2.5.1.49 | CP000822_1_1418 or CP000822_1_4137 | -
O3-acetyl-L-serine:thiosulfate 2-amino-2-carboxyethyltransferase (reducing, L-cysteine-forming) | O-Acetyl-L-serine + H2S2O3 + trdrd => H+ + Acetate + L-Cysteine + Sulfite + trdox | cytosol | 2.5.1.47 | CP000822_1_1417 or CP000822_1_1418 or CP000822_1_309 or CP000822_1_317 or CP000822_1_4137 | -

Genes: CP000822_1_1418, CP000822_1_4137, CP000822_1_1417, CP000822_1_309, CP000822_1_317